Clostridium saccharobutylicum (jmcamza/biotech-strains-gems): Fatty acid activation
Organism: Clostridium saccharobutylicum
3 reactions and 1 gene.
The model file names no subsystems; reactions are grouped by the subsystem or pathway that their identifiers have in BiGG, VMH, KEGG or MetaCyc, so a group may be only a fragment of its pathway.

- ATP + CoA + Hexadecanoate (n-C16:0) → AMP + Palmitoyl-CoA (n-C16:0CoA) + Diphosphate in the cytosol. Fatty acid  CoA ligase  hexadecanoate (EC 6.2.1.3), encoded by WP_041716619.1.
- ATP + CoA + Hexadecenoate (n-C16:1) → AMP + Hexadecenoyl-CoA (n-C16:1CoA) + Diphosphate in the cytosol. Fatty acid  CoA ligase  hexadecenoate, encoded by WP_041716619.1.
- ATP + CoA + Octadecenoate (n-C18:1) → AMP + Octadecenoyl-CoA (n-C18:1CoA) + Diphosphate in the cytosol. Fatty acid  CoA ligase  octadecenoate, encoded by WP_041716619.1.